Cholesterol metabolism in Helicobacter pylori Hp P 11b
Subsystem of AGORA2 Helicobacter pylori Hp P 11b, a genome-scale metabolic model of Helicobacter pylori Hp P 11b, version 2.01. It holds 4 reactions and 3 genes.
Reactions are grouped by the subsystem they have in other AGORA2 strains.

1. Dimethylallyltranstransferase (DMATT), EC 2.5.1.1
   Dimethylallyl diphosphate + Isopentenyl diphosphate => Geranyl diphosphate + Diphosphate  (cytoplasm)
   Genes: unknown gene and AYS50_RS05460 and unknown genes

2. Geranyltranstransferase (GRTT), EC 2.5.1.10
   Geranyl diphosphate + Isopentenyl diphosphate => Farnesyl diphosphate + Diphosphate  (cytoplasm)
   Genes: unknown genes and AYS50_RS05460 and unknown gene) or AYS50_RS05460

3. Farnesyltranstransferase (Trans, Trans, Cis-Geranylgeranyl Diphosphate-Generating) (FT), EC 2.5.1.-
   Farnesyl diphosphate + Isopentenyl diphosphate => Diphosphate + trans,trans,cis-Geranylgeranyl diphosphate  (cytoplasm)
   Genes: AYS50_RS06610

4. Squalene epoxidase (nad[c]) (SQLE)
   H+ + NADH + O2 + squalene => (S)-2,3-epoxysqualene + H2O + NAD+  (cytoplasm)
   Genes: WP_000494605.1

Genes: AYS50_RS05460, AYS50_RS06610, WP_000494605.1